One subsystem of Path2Models BMID000000142206, a genome-scale metabolic model of Bacillus thuringiensis HD-789: 3 reactions and 2 genes.
The model assigns no subsystems; reactions are grouped by the KEGG pathway of their KEGG reaction, so a group may be only a fragment of its pathway. Arrows are two-way because the pipeline did not curate directions.

1. D-Arginine:2-oxoglutarate aminotransferase, EC 2.6.1.21
   D-argininium(1+) + a 2-oxocarboxylate ⇌ 5-guanidino-2-oxopentanoate + a D-amino acid  (intracellular)
   Genes: BTF1_08555 or BTF1_24540

2. D-Ornithine:2-oxoglutarate aminotransferase, EC 2.6.1.21
   D-ornithinium(1+) + a 2-oxocarboxylate ⇌ 5-amino-2-oxopentanoic acid zwitterion + a D-amino acid  (intracellular)
   Genes: BTF1_08555 or BTF1_24540

3. D-Ornithine:oxygen oxidoreductase (deaminating), EC 1.4.3.3
   NH4(+) + 5-amino-2-oxopentanoic acid zwitterion + hydrogen peroxide ⇌ D-ornithinium(1+) + H2O + dioxygen  (intracellular)
   Genes: BTF1_08555 or BTF1_24540

Subsystem: D-Arginine and D-ornithine metabolism